workspaceWorkingMsiModel25Aug (franciscozorrilla/Chalmers-iGEM2018): Purine and Pyrimidine Biosynthesis
Organism: an organism or community that the file does not name
28 reactions.

1. adenylate kinase (r224), EC 2.7.4.3
   2 ADP ⇌ AMP + ATP  (system)

2. adenylosuccinate lyase (r227)
   (S)-2-[5-Amino-1-(5-phospho-D-ribosyl)imidazole-4-carboxamido]succinate ⇌ 5-Amino-1-(5-Phospho-D-ribosyl)imidazole-4-carboxamide + Fumarate  (system)

3. cytidine deaminase (r231)
   Cytidine + H2O → Ammonium + Uridine  (system)

4. cytidylate kinase (dCMP) (r232)
   ADP + dCDP ⇌ ATP + dCMP  (system)

5. dihydroorotase (r233)
   (S)-Dihydroorotate + H2O ⇌ N-Carbamoyl-L-aspartate  (system)

6. deoxyuridine phosphorylase (r234), EC 2.4.2.1
   Deoxyuridine + Phosphate ⇌ 2-Deoxy-D-ribose 1-phosphate + Uracil  (system)

7. purine-nucleoside phosphorylase (Deoxyadenosine) (r246), EC 2.4.2.1
   2-Deoxy-D-ribose 1-phosphate + Adenine ⇌ Deoxyadenosine + Phosphate  (system)

8. uracil phosphoribosyltransferase (r) (r251), EC 2.4.2.9
   Diphosphate + UMP ⇌ 5-Phospho-alpha-D-ribose 1-diphosphate + Uracil  (system)

9. adenine phosphoribosyltransferase (r225), EC 2.4.2.7
   Adenine + 5-Phospho-alpha-D-ribose 1-diphosphate → AMP + Diphosphate  (system)

10. ATP phosphoribosyltransferase (r230)
   ATP + 5-Phospho-alpha-D-ribose 1-diphosphate → Diphosphate + 1-(5-Phosphoribosyl)-ATP  (system)

11. glutamine phosphoribosyldiphosphate amidotransferase (r236)
   L-Glutamine + H2O + 5-Phospho-alpha-D-ribose 1-diphosphate → L-Glutamate + Diphosphate + 5-Phospho-beta-D-ribosylamine  (system)

12. phosphoribosylglycinamide synthetase (r243)
   ATP + Glycine + 5-Phospho-beta-D-ribosylamine → ADP + N1-(5-Phospho-D-ribosyl)glycinamide + Phosphate  (system)

13. guanine phosphoribosyltransferase (r239)
   Guanine + 5-Phospho-alpha-D-ribose 1-diphosphate → GMP + Diphosphate  (system)

14. guanylate kinase (GMP:ATP) (r235), EC 2.7.4.8
   ADP + GDP ⇌ ATP + GMP  (system)

15. hypoxanthine phosphoribosyltransferase (Hypoxanthine) (r240), EC 2.4.2.8
   Hypoxanthine + 5-Phospho-alpha-D-ribose 1-diphosphate → IMP + Diphosphate  (system)

16. adenylosuccinate synthase (r228), EC 6.3.4.4
   L-Aspartate + GTP + IMP → N6-(1,2-Dicarboxyethyl)-AMP + GDP + Phosphate  (system)

17. adenylosuccinate lyase (r226), EC 4.3.2.2
   N6-(1,2-Dicarboxyethyl)-AMP → AMP + Fumarate  (system)

18. IMP cyclohydrolase (r241)
   H2O + IMP ⇌ 5-Formamido-1-(5-phospho-D-ribosyl)imidazole-4-carboxamide  (system)

19. IMP dehydrogenase (r242), EC 1.1.1.205
   H2O + IMP + NAD+ → NADH + Xanthosine 5'-phosphate  (system)

20. GMP synthase (r237), EC 6.3.5.2
   ATP + L-Glutamine + H2O + Xanthosine 5'-phosphate → AMP + L-Glutamate + GMP + Diphosphate  (system)

21. GTP diphosphokinase (r238)
   ATP + GTP → AMP + Guanosine 3'-diphosphate 5'-triphosphate  (system)

22. phosphoribosylaminoimidazolesuccinocarboxamide synthase (r244)
   (S)-2-[5-Amino-1-(5-phospho-D-ribosyl)imidazole-4-carboxamido]succinate + ADP + Phosphate ⇌ 5-amino-1-(5-phospho-D-ribosyl)imidazole-4-carboxylate + L-Aspartate + ATP  (system)

23. phosphoribosylaminoimidazole carboxylase (mutase rxn) (r229)
   5-amino-1-(5-phospho-D-ribosyl)imidazole-4-carboxylate ⇌ 5-phosphoribosyl-5-carboxyaminoimidazole  (system)

24. purine-nucleoside phosphorylase (Adenosine) (r245)
   Adenine + alpha-D-Ribose 1-phosphate ⇌ Adenosine + Phosphate  (system)

25. ribonucleoside-triphosphate reductase (ATP) (r247), EC 1.17.4.2
   ATP + Reduced thioredoxin → dATP + H2O + Oxidized thioredoxin  (system)

26. ribonucleoside-triphosphate reductase (GTP) (r248), EC 1.17.4.2
   GTP + Reduced thioredoxin → dGTP + H2O + Oxidized thioredoxin  (system)

27. ribonucleoside-triphosphate reductase (CTP) (r249), EC 1.17.4.2
   CTP + Reduced thioredoxin → dCTP + H2O + Oxidized thioredoxin  (system)

28. UMP kinase (r250), EC 2.7.4.22, 2.7.4.14
   ADP + UDP ⇌ ATP + UMP  (system)